One subsystem of AGORA2 Actinomyces sp ICM39, a genome-scale metabolic model of Actinomyces sp ICM39, version 2.01: 15 reactions and 7 genes.

reaction | equation | compartment | EC | gene rule | PMID
1-deoxy-D-xylulose 5-phosphate synthase | Glyceraldehyde 3-phosphate + proton + Pyruvate => Carbon dioxide + 1-deoxy-D-xylulose 5-phosphate | cytosol | 4.1.3.37 | HMPREF1137_RS07290 | -
1-deoxy-D-xylulose reductoisomerase, reversible | 1-deoxy-D-xylulose 5-phosphate + proton + Nicotinamide adenine dinucleotide phosphate - reduced <=> 2-C-methyl-D-erythritol 4-phosphate + Nicotinamide adenine dinucleotide phosphate | cytosol | 1.1.1.267 | HMPREF1137_RS03005 | -
2-C-methyl-D-erythritol 4-phosphate cytidylyltransferase | 2-C-methyl-D-erythritol 4-phosphate + CTP + proton => 4-(cytidine 5-diphospho)-2-C-methyl-D-erythritol + Diphosphate | cytosol | 2.7.7.60 | HMPREF1137_RS06400 | -
4-(cytidine 5-diphospho)-2-C-methyl-D-erythritol kinase | 4-(cytidine 5-diphospho)-2-C-methyl-D-erythritol + ATP => 2-phospho-4-(cytidine 5-diphospho)-2-C-methyl-D-erythritol + ADP + proton | cytosol | 2.7.1.148 | - | -
2-C-methyl-D-erythritol 2,4-cyclodiphosphate synthase | 2-phospho-4-(cytidine 5-diphospho)-2-C-methyl-D-erythritol => 2-C-methyl-D-erythritol 2,4-cyclodiphosphate + CMP | cytosol | 4.6.1.12 | HMPREF1137_RS06375 | -
2C-methyl-D-erythritol 2,4 cyclodiphosphate dehydratase | 2-C-methyl-D-erythritol 2,4-cyclodiphosphate + Nicotinamide adenine dinucleotide - reduced => 1-hydroxy-2-methyl-2-(E)-butenyl 4-diphosphate + Water + Nicotinamide adenine dinucleotide | cytosol | 1.17.7.1 | HMPREF1137_RS03015 | -
1-hydroxy-2-methyl-2-(E)-butenyl 4-diphosphate reductase (dmpp) | 1-hydroxy-2-methyl-2-(E)-butenyl 4-diphosphate + proton + Nicotinamide adenine dinucleotide - reduced => Dimethylallyl diphosphate + Water + Nicotinamide adenine dinucleotide | cytosol | 1.17.1.2 | HMPREF1137_RS08835 | -
4-hydroxy-3-methylbut-2-enyl diphosphate reductase (NADP), reversible | 1-hydroxy-2-methyl-2-(E)-butenyl 4-diphosphate + proton + Nicotinamide adenine dinucleotide phosphate - reduced <=> Dimethylallyl diphosphate + Water + Nicotinamide adenine dinucleotide phosphate | cytosol | 1.17.1.2 | HMPREF1137_RS08835 | -
1-hydroxy-2-methyl-2-(E)-butenyl 4-diphosphate reductase (ipdp) | 1-hydroxy-2-methyl-2-(E)-butenyl 4-diphosphate + proton + Nicotinamide adenine dinucleotide - reduced => Water + Isopentenyl diphosphate + Nicotinamide adenine dinucleotide | cytosol | 1.17.1.2 | HMPREF1137_RS08835 | -
geranylgeranyltranstransferase | 2-trans,6-trans,10-trans-geranylgeranyl diphosphate(3-) + Isopentenyl diphosphate => all-trans-Pentaprenyl diphosphate + Diphosphate | cytosol | 2.5.1.81 | HMPREF1137_RS00600 | -
trans-pentaprenyltranstransferase | Isopentenyl diphosphate + all-trans-Pentaprenyl diphosphate => all-trans-Hexaprenyl diphosphate + Diphosphate | cytosol | 2.5.1.90 | HMPREF1137_RS00600 | -
trans-hexaprenyltranstransferase | all-trans-Hexaprenyl diphosphate + Isopentenyl diphosphate => all-trans-Heptaprenyl diphosphate + Diphosphate | cytosol | 2.5.1.30 | HMPREF1137_RS00600 | -
all-trans-Heptaprenyltransferase | all-trans-Heptaprenyl diphosphate + Isopentenyl diphosphate => all-trans-Octaprenyl diphosphate + Diphosphate | cytosol | 2.5.1.90 | HMPREF1137_RS00600 | -
All-trans-Octaprenyltransferase | Isopentenyl diphosphate + all-trans-Octaprenyl diphosphate => all-trans-Nonaprenyl diphosphate; solanesyl diphosphate + Diphosphate | cytosol | - | HMPREF1137_RS00600 | -
isopentenyl-diphosphateNAD(P)+ oxidoreductase | 1-hydroxy-2-methyl-2-(E)-butenyl 4-diphosphate + proton + Nicotinamide adenine dinucleotide phosphate - reduced => Water + Isopentenyl diphosphate + Nicotinamide adenine dinucleotide phosphate | cytosol | 1.17.1.2 | HMPREF1137_RS08835 | -

Genes: HMPREF1137_RS08835, HMPREF1137_RS03005, HMPREF1137_RS07290, HMPREF1137_RS00600, HMPREF1137_RS03015, HMPREF1137_RS06375, HMPREF1137_RS06400

Subsystem: Terpenoid backbone biosynthesis